EaedisUSNM41457 (maureencarey/paradigm): Purine metabolism
Organism: an organism or community that the file does not name
3 reactions and 2 genes.
The model file names no subsystems; reactions are grouped by the subsystem or pathway that their identifiers have in BiGG, VMH, KEGG or MetaCyc, so a group may be only a fragment of its pathway.

reaction | equation | compartment | EC | gene rule | PMID
Adenylate kinase | DTMP + Ttp => DTDP + Tdp | cytosol | - | EDEG_02153-t26_1-p1 | -
Nucleoside diphosphate kinase  ATPIDP | ATP + IDP => ADP + ITP | cytosol | 2.7.4.6 | EDEG_01884-t26_1-p1 | -
Adenylate kinase | Trimetaphosphate P3O9 + Ttp => 2 Tdp | cytosol | - | EDEG_02153-t26_1-p1 | -